Ubiquinone and other terpenoid-quinone biosynthesis in Firmicutes bacterium CAG:791
Subsystem of 1262993.0 (lanl/friendlyNets), a genome-scale metabolic model of Firmicutes bacterium CAG:791. It holds 11 reactions and 5 genes.
The model file names no subsystems; reactions are grouped by the subsystem or pathway that their identifiers have in BiGG, VMH, KEGG or MetaCyc, so a group may be only a fragment of its pathway.

1. L-Tyrosine:2-oxoglutarate aminotransferase, EC 2.6.1.1, 2.6.1.5, 2.6.1.57
   2-Oxoglutarate + L-Tyrosine ⇌ L-Glutamate + p-hydroxyphenylpyruvate  (cytosol)
   Genes: CCX65349.1 or CCX63405.1 or CCX65349.1 or CCX66409.1 or CCX63419.1 or CCX63550.1 or CCX65349.1

2. chorismate pyruvate-lyase (4-hydroxybenzoate-forming), EC 4.1.3.40
   Chorismate → 4-Hydroxybenzoate + Pyruvate  (cytosol)

3. all-trans-octaprenyl-diphosphate:4-hydroxybenzoate 3-octaprenyltransferase, EC 2.5.1.-, 2.5.1.39
   4-Hydroxybenzoate + Farnesylfarnesylgeraniol → 3-Octaprenyl-4-hydroxybenzoate + PPi + H+  (cytosol)

4. Chorismate hydroxymutase, EC 5.4.4.2, 5.4.99.6
   Chorismate → Isochorismate  (cytosol)

5. 2-succinyl-5-enolpyruvyl-6-hydroxy-3-cyclohexene-1-carboxylate synthase, EC 2.2.1.9
   Isochorismate + 2-Oxoglutarate + H+ → CO2 + 2-Succinyl-5-enolpyruvyl-6-hydroxy-3-cyclohexene-1-carboxylate  (cytosol)

6. 2-succinyl-6-hydroxy-2,4-cyclohexadiene-1-carboxylate synthase, EC 4.2.99.20
   2-Succinyl-5-enolpyruvyl-6-hydroxy-3-cyclohexene-1-carboxylate → SHCHC + Pyruvate  (cytosol)

7. (1R,6R)-6-hydroxy-2-succinylcyclohexa-2,4-diene-1-carboxylate hydrolyase (2-succinylbenzoate-forming), EC 4.2.1.113
   SHCHC → H2O + Succinylbenzoate  (cytosol)

8. O-Succinylbenzoate:CoA ligase (AMP-forming), EC 6.2.1.26
   Succinylbenzoate + ATP + CoA → PPi + AMP + H+ + Succinylbenzoyl-CoA  (cytosol)

9. rxn03396, EC 1.14.13.-
   2-Octaprenyl-6-methoxyphenol + NADPH + O2 → H2O + NADP + H+ + 2-Octaprenyl-6-methoxy-1,4-benzoquinone  (cytosol)

10. rxn03397_c0, EC 2.1.1.201
   2-Octaprenyl-6-methoxy-1,4-benzoquinone + S-Adenosyl-L-methionine → 2-Octaprenyl-3-methyl-6-methoxy-1,4-benzoquinone + S-Adenosyl-homocysteine + H+  (cytosol)

11. 2-Octaprenyl-3-methyl-6-methoxy-1,4-benzoquinone ,NADPH2:oxygen oxidoreductase, EC 1.14.13.-
   O2 + NADPH + H+ + 2-Octaprenyl-3-methyl-6-methoxy-1,4-benzoquinone → 2-Octaprenyl-3-methyl-5-hydroxy-6-methoxy-1,4-benzoquinone + H2O + NADP  (cytosol)

Genes: CCX65349.1, CCX63405.1, CCX66409.1, CCX63419.1, CCX63550.1